Benzoate degradation in Cloacibacillus porcorum (metagenomic species pangenome msp_0279)
Subsystem of Gut microbiome atlas model msp_0279, a genome-scale metabolic model of Cloacibacillus porcorum (metagenomic species pangenome msp_0279). It holds 8 reactions.
The model file names no subsystems; reactions are grouped by the subsystem or pathway that their identifiers have in BiGG, VMH, KEGG or MetaCyc, so a group may be only a fragment of its pathway.

1. 4-Hydroxy-4-carboxymethyl-2-oxoglutarate pyruvate-lyase, EC 4.1.3.17
   4-Carboxy-4-hydroxy-2-oxoadipate => Pyruvate + Oxaloacetate  (cytosol)

2. 4-Hydroxy-4-methyl-2-oxoglutarate pyruvate-lyase, EC 4.1.3.17
   2 Pyruvate => Parapyruvate  (cytosol)

3. 4-hydroxybenzoate,NADPH:oxygen oxidoreductase (1-hydroxylating,, EC 1.14.13.64
   NADPH + O2 + 2 H+ + 4-Hydroxybenzoate => H2O + NADP + CO2 + Quinol  (cytosol)

4. 3-oxoadipate:NAD+ oxidoreductase, EC 1.3.1.32
   NADH + H+ + Maleylacetate => NAD + 3-Oxoadipate  (cytosol)

5. 3-oxoadipate:NADP+ oxidoreductase, EC 1.3.1.32
   NADPH + H+ + Maleylacetate => NADP + 3-Oxoadipate  (cytosol)

6. Glutaconyl-1-CoA carboxy-lyase, EC 4.1.1.70
   H+ + Glutaconyl-1-CoA => CO2 + Crotonyl-CoA  (cytosol)

7. 4-Carboxymuconolactone carboxy-lyase, EC 4.1.1.44
   H+ + 4-Carboxymuconolactone <=> CO2 + 3-oxoadipate-enol-lactone  (cytosol)

8. rxn03871, EC 3.1.2.-
   H2O + 2-Oxocyclohexane-1-carbonyl-CoA => H+ + Pimeloyl-CoA  (cytosol)